Cardiolipin Biosynthesis CL(14:0/22:6(4Z,7Z,10Z,13Z,16Z,19Z)/18:0/16:1(9Z)) (SMP0221376, PW223069)

Organism: Homo sapiens
Category: Metabolite Pathway / Metabolic

Summary:
Cardiolipin (CL) is an important component of the inner mitochondrial membrane where it constitutes about 20% of the total lipid composition. It is essential for the optimal function of numerous enzymes that are involved in mitochondrial energy metabolism (Wikipedia). Cardiolipin biosynthesis occurs mainly in the mitochondria, but there also exists an alternative synthesis route for CDP-diacylglycerol that takes place in the endoplasmic reticulum. This second route may supplement this pathway. All membrane-localized enzymes are coloured dark green in the image. First, dihydroxyacetone phosphate (or glycerone phosphate) from glycolysis is used by the cytosolic enzyme glycerol-3-phosphate dehydrogenase [NAD(+)] to synthesize sn-glycerol 3-phosphate. Second, the mitochondrial outer membrane enzyme glycerol-3-phosphate acyltransferase esterifies an acyl-group to the sn-1 position of sn-glycerol 3-phosphate to form 1-acyl-sn-glycerol 3-phosphate (lysophosphatidic acid or LPA). Third, the enzyme 1-acyl-sn-glycerol-3-phosphate acyltransferase converts LPA into phosphatidic acid (PA or 1,2-diacyl-sn-glycerol 3-phosphate) by esterifying an acyl-group to the sn-2 position of the glycerol backbone. PA is then transferred to the inner mitochondrial membrane to continue cardiolipin synthesis. Fourth, magnesium-dependent phosphatidate cytidylyltransferase catalyzes the conversion of PA into CDP-diacylglycerol. Fifth, CDP-diacylglycerol--glycerol-3-phosphate 3-phosphatidyltransferase synthesizes phosphatidylglycerophosphate (PGP). Sixth, phosphatidylglycerophosphatase and protein-tyrosine phosphatase dephosphorylates PGP to form phosphatidylglycerol (PG). Last, cardiolipin synthase catalyzes the synthesis of cardiolipin by transferring a phosphatidyl group from a second CDP-diacylglycerol to PG. It requires a divalent metal cation cofactor.

Reactions among these elements:
1. Dihydroxyacetone phosphate + NADH => Glycerol 3-phosphate + NAD; enzyme: Glycerol-3-phosphate dehydrogenase [NAD(+)], cytoplasmic (GPD1)
2. CDP-DG(14:0/18:1(9Z)) + Glycerol 3-phosphate => PGP(14:0/18:1(9Z)) + Cytidine monophosphate; enzyme: CDP-diacylglycerol--glycerol-3-phosphate 3-phosphatidyltransferase, mitochondrial
3. Tetradecanoyl-CoA  + Glycerol 3-phosphate => Coenzyme A + LysoPA(14:0/0:0); enzyme: Glycerol-3-phosphate acyltransferase (GPAM), glycerol-3-phosphate acyltransferase
4. LysoPA(14:0/0:0) + Oleoyl-CoA => Coenzyme A + PA(14:0/18:1(9Z)); enzyme: 1-Acyl-sn-glycerol-3-phosphate acyltransferase epsilon

Proteins:
Glycerol-3-phosphate dehydrogenase [NAD(+)], cytoplasmic (GPD1, P21695); 1-Acyl-sn-glycerol-3-phosphate acyltransferase epsilon (AGPAT5, Q9NUQ2); Phosphatidate cytidylyltransferase 2 (CDS2, O95674); CDP-diacylglycerol--glycerol-3-phosphate 3-phosphatidyltransferase, mitochondrial (PGS1, Q32NB8); Phosphatidylglycerophosphatase and protein-tyrosine phosphatase 1 (PTPMT1, Q8WUK0); Cardiolipin synthase (CRLS1, Q9UJA2); Glycerol-3-phosphate acyltransferase

Genes in the diagram:
GPAM

Metabolites:
CDP-DG(14:0/18:1(9Z)); Coenzyme A; Cytidine monophosphate; Cytidine triphosphate; Dihydroxyacetone phosphate; Glycerol 3-phosphate; Hydrogen Ion; LysoPA(14:0/0:0); NAD; NADH; Oleoyl-CoA; PA(14:0/18:1(9Z)); PG(16:0/16:0); PGP(14:0/18:1(9Z)); Phosphate; Pyrophosphate; Tetradecanoyl-CoA ; Water

References:
PMID 16678169, PMID 21173190, PMID 22409430, PMID 18238778, PMID 16460752, PMID 24549054, PMID 7772607, PMID 14702039, PMID 17974005